One subsystem of GCA_003269275.1 (dienerlab/2026_strain_course), a genome-scale metabolic model of an organism or community that the file does not name: 28 reactions and 2 genes.

reaction | equation | compartment | EC | gene rule | PMID
Adenosine 5'-monophosphate phosphohydrolase | H2O + AMP → Phosphate + Adenosine | cytosol | 3.1.3.5 | QLTS01000009_1_124 | -
Adenosine aminohydrolase | H2O + H+ + Adenosine → NH3 + Inosine | cytosol | 3.5.4.4 | - | -
inosine:phosphate alpha-D-ribosyltransferase | Phosphate + Inosine ⇌ Ribose 1-phosphate + HYXN | cytosol | 2.4.2.1 | QLTS01000001_1_92 | -
Deoxyinosine:orthophosphate ribosyltransferase | Phosphate + Deoxyinosine ⇌ HYXN + deoxyribose-1-phosphate | cytosol | 2.4.2.1 | QLTS01000001_1_92 | -
Deoxyguanosine:orthophosphate ribosyltransferase | Phosphate + Deoxyguanosine ⇌ Guanine + deoxyribose-1-phosphate | cytosol | 2.4.2.1 | QLTS01000001_1_92 | -
guanosine:phosphate alpha-D-ribosyltransferase | Phosphate + Guanosine ⇌ Ribose 1-phosphate + Guanine | cytosol | 2.4.2.1 | QLTS01000001_1_92 | -
Adenosine:phosphate alpha-D-ribosyltransferase | Phosphate + Adenosine ⇌ Ribose 1-phosphate + Adenine | cytosol | 2.4.2.1 | QLTS01000001_1_92 | -
Deoxyadenosine:orthophosphate ribosyltransferase | Phosphate + Deoxyadenosine ⇌ Adenine + deoxyribose-1-phosphate | cytosol | 2.4.2.1 | QLTS01000001_1_92 | -
deoxyuridine:orthophosphate 2-deoxy-D-ribosyltransferase | Phosphate + Deoxyuridine ⇌ Uracil + deoxyribose-1-phosphate | cytosol | 2.4.2.1 | QLTS01000001_1_92 | -
purine-nucleoside:phosphate ribosyltransferase | Phosphate + Nebularine ⇌ Ribose 1-phosphate + Purine | cytosol | 2.4.2.1 | QLTS01000001_1_92 | -
Cytidine-5'-monophosphate phosphohydrolase | H2O + CMP → Phosphate + Cytidine | cytosol | 3.1.3.5 | QLTS01000009_1_124 | -
Uridine 5'-monophosphate phosphohydrolase | H2O + UMP → Phosphate + Uridine | cytosol | 3.1.3.5 | QLTS01000009_1_124 | -
Inosine 5'-monophosphate phosphohydrolase | H2O + IMP → Phosphate + Inosine | cytosol | 3.1.3.5 | QLTS01000009_1_124 | -
Guanosine 5'-monophosphate phosphohydrolase | H2O + GMP → Phosphate + Guanosine | cytosol | 3.1.3.5 | QLTS01000009_1_124 | -
Thymidylate 5'-phosphohydrolase | H2O + dTMP → Phosphate + Thymidine | cytosol | 3.1.3.5 | QLTS01000009_1_124 | -
2'-Deoxycytidine 5'-monophosphate phosphohydrolase | H2O + dCMP → Phosphate + Deoxycytidine | cytosol | 3.1.3.5 | QLTS01000009_1_124 | -
2'-Deoxyguanosine 5'-monophosphate phosphohydrolase | H2O + dGMP → Phosphate + Deoxyguanosine | cytosol | 3.1.3.5 | QLTS01000009_1_124 | -
2'-Deoxyadenosine 5'-monophosphate phosphohydrolase | H2O + dAMP → Phosphate + Deoxyadenosine | cytosol | 3.1.3.5 | QLTS01000009_1_124 | -
Deoxyadenosine aminohydrolase | H2O + H+ + Deoxyadenosine → NH3 + Deoxyinosine | cytosol | 3.5.4.4 | - | -
2'-Deoxyuridine 5'-monophosphate phosphohydrolase | H2O + dUMP → Phosphate + Deoxyuridine | cytosol | 3.1.3.5 | QLTS01000009_1_124 | -
Nicotinamide ribonucleotide phosphohydrolase | H2O + Nicotinamide ribonucleotide → Phosphate + N-Ribosylnicotinamide | cytosol | 3.1.3.5 | QLTS01000009_1_124 | -
N-Ribosylnicotinamide:orthophosphate ribosyltransferase | Phosphate + N-Ribosylnicotinamide → H+ + Ribose 1-phosphate + Nicotinamide | cytosol | 2.4.2.1 | QLTS01000001_1_92 | -
Xanthosine 5'-phosphate phosphohydrolase | H2O + XMP → Phosphate + Xanthosine | cytosol | 3.1.3.5 | QLTS01000009_1_124 | -
Xanthosine:orthophosphate ribosyltransferase | Phosphate + Xanthosine → Ribose 1-phosphate + XAN | cytosol | 2.4.2.1 | QLTS01000001_1_92 | -
Nicotinate D-ribonucleotide phosphohydrolase | H2O + Nicotinate ribonucleotide → Phosphate + Nicotinate D-ribonucleoside | cytosol | 3.1.3.5 | QLTS01000009_1_124 | -
Nicotinate D-ribonucleoside:orthophosphate ribosyltransferase | Phosphate + Nicotinate D-ribonucleoside → H+ + Ribose 1-phosphate + Niacin | cytosol | 2.4.2.1 | QLTS01000001_1_92 | -
5'-ribonucleotide phosphohydrolase | H2O + 5'-Ribonucleotide → Phosphate + H+ + Ribonucleoside | cytosol | 3.1.3.5 | QLTS01000009_1_124 | -
5'-nucleotidase (dIMP) | H2O + dIMP → Phosphate + Deoxyinosine | cytosol | 3.1.3.5 | QLTS01000009_1_124 | -

Genes: QLTS01000009_1_124, QLTS01000001_1_92

Subsystem: adenosine nucleotides degradation II